Transport, Outer Membrane in an organism or community that the file does not name
Subsystem of SRR9219900.asm1 (Gibbons-Lab/2021_microbiome_course_data), a genome-scale metabolic model of an organism or community that the file does not name. It holds 88 reactions and 28 genes.
The model file names no subsystems; reactions are grouped by the subsystem or pathway that their identifiers have in BiGG, VMH, KEGG or MetaCyc, so a group may be only a fragment of its pathway.

reaction | equation | compartment | EC | gene rule | PMID
1,4-alpha-D-glucan transport via diffusion (extracellular to periplasm) irreversible | 1,4-alpha-D-glucan [extracellular space] => 1,4-alpha-D-glucan [periplasm] | several | 2.4.1.161 | k141_175_27 | -
2 5 diketo D gluconate transport via diffusion  extracellular to periplasm | 2,5-diketo-D-gluconate [extracellular space] <=> 2,5-diketo-D-gluconate [periplasm] | several | - | - | -
3-methylbutanoic acid transport via diffusion (extracellular to periplasm) | 3-Methylbutanoic acid [extracellular space] <=> 3-Methylbutanoic acid [periplasm] | several | - | - | -
3OXOADPt LPAREN ex RPAREN | 3-Oxoadipate [extracellular space] <=> 3-Oxoadipate [periplasm] | several | - | - | -
P-aminobenzoyl glutamate transport via diffusion (extracellular to periplasm) | 4-aminobenzoyl-glutamate [extracellular space] <=> 4-aminobenzoyl-glutamate [periplasm] | several | - | k141_13_21 or k141_170_22 or k141_18_41 or k141_93_60 | -
6 acetylthiohexanoic acid transport via diffusion  extracellular to periplasm | 6 acetylthiohexanoic acid [extracellular space] => 6 acetylthiohexanoic acid [periplasm] | several | - | - | -
N-acetylneuraminate transport via diffusion (extracellular to periplasm) | N-Acetylneuraminate [extracellular space] <=> N-Acetylneuraminate [periplasm] | several | - | k141_13_21 or k141_89_8 or k141_93_60 | -
Adenosine transport via diffusion (extracellular to periplasm) | Adenosine [extracellular space] <=> Adenosine [periplasm] | several | - | k141_38_38 | -
Ai2 transport, outer membrane | (2R,4S)-2-methyl-2,3,3,4-tetrahydroxytetrahydrofuran [extracellular space] <=> (2R,4S)-2-methyl-2,3,3,4-tetrahydroxytetrahydrofuran [periplasm] | several | - | k141_13_21 or k141_170_22 or k141_18_41 or k141_93_60 | -
L Alaninylhistidine transport via diffusion  extracellular to periplasm | L alaninylhistidine [extracellular space] <=> L alaninylhistidine [periplasm] | several | - | - | -
L Alaninylleucine transport via diffusion  extracellular to periplasm | L alaninylleucine [extracellular space] <=> L alaninylleucine [periplasm] | several | - | - | -
L Alaninylthreonine transport via diffusion  extracellular to periplasm | L alaninylthreonine [extracellular space] <=> L alaninylthreonine [periplasm] | several | - | - | -
L Alaninyltryptophan transport via diffusion  extracellular to periplasm | L alaninyltryptophan [extracellular space] <=> L alaninyltryptophan [periplasm] | several | - | - | -
Ampicilin transport  extracellular | Ampicillin [extracellular space] <=> Ampicillin [periplasm] | several | - | - | -
Arsenate transporter (extracellular to periplasm) | Arsenate [extracellular space] <=> Arsenate [periplasm] | several | - | - | -
Benzoate transport via diffusion (extracellular to periplasm) | Benzoate [extracellular space] <=> Benzoate [periplasm] | several | - | - | -
L Carnosine transport via diffusion  extracellular to periplasm | L-Carnosine [extracellular space] <=> L-Carnosine [periplasm] | several | - | - | -
Chloramphenicol transport via TolC system | Chloramphenicol [periplasm] + H+ [periplasm] => Chloramphenicol [extracellular space] + H+ [cytosol] | several | - | (k141_186_11 and k141_38_88 and k141_38_89) or (k141_33_45 and k141_38_89 and k141_48_31) or (k141_38_88 and k141_38_89 and k141_48_31) or (k141_56_23 and k141_56_24 and k141_56_25) | -
Co transport via diffusion (extracellular to periplasm) | Carbon monoxide [extracellular space] <=> Carbon monoxide [periplasm] | several | - | none (spontaneous) | -
Coprogen transport via ton system (extracellular) | Coprogen [extracellular space] + H+ [periplasm] => Coprogen [periplasm] + H+ [cytosol] | several | - | (k141_12_7 and k141_48_60 and k141_48_61) or (k141_12_137 and k141_12_7 and k141_48_60 and k141_48_61) | -
Creatine transport via diffusion  extracellular to periplasm | Creatine cytosol [extracellular space] <=> Creatine cytosol [periplasm] | several | - | - | -
Cupper transport via ton system  extracellular | Copper [extracellular space] + H+ [periplasm] => Copper [periplasm] + H+ [cytosol] | several | - | k141_48_60 and k141_48_61 | -
Deoxyadenosine transport via diffusion (extracellular to periplasm) | Deoxyadenosine [extracellular space] <=> Deoxyadenosine [periplasm] | several | - | k141_38_38 | -
Deoxycytidine transport via diffusion (extracellular to periplasm) | Deoxycytidine [extracellular space] <=> Deoxycytidine [periplasm] | several | - | k141_38_38 | -
Fatty acid (dodecanoate) transport via facilitated irreversible diffusion (extracellular to periplasm) | Dodecanoate (n-C12:0) [extracellular space] => Dodecanoate (n-C12:0) [periplasm] | several | - | k141_44_74 | -
D ornithine transport via diffusion  extracellular to periplasm | D-Ornithine [extracellular space] <=> D-Ornithine [periplasm] | several | - | - | -
Doxorubicin transport via TolC system | Doxorubicin [periplasm] + H+ [periplasm] => Doxorubicin [extracellular space] + H+ [cytosol] | several | - | (k141_33_45 and k141_38_89 and k141_48_31) or (k141_38_88 and k141_38_89 and k141_48_31) | -
Deoxyuridine transport via diffusion (extracellular to periplasm) | Deoxyuridine [extracellular space] <=> Deoxyuridine [periplasm] | several | - | k141_38_38 | -
D valine transport via diffusion  extracellular to periplasm | D Valine [extracellular space] <=> D Valine [periplasm] | several | - | - | -
FAD transport, outer membrane | FAD [periplasm] <=> FAD [extracellular space] | several | - | k141_13_21 or k141_170_22 or k141_18_41 or k141_93_60 | -
Ferric-dicitrate transport via ton system (extracellular) | Fe(III)dicitrate [extracellular space] + H+ [periplasm] => Fe(III)dicitrate [periplasm] + H+ [cytosol] | several | - | (k141_48_60 and k141_48_61 and k141_55_5) or (k141_114_2 and k141_12_7 and k141_48_60 and k141_48_61) or (k141_12_7 and k141_48_60 and k141_48_61 and k141_55_5) | -
Ferric 2,3-dihydroxybenzoylserine transport via ton system (extracellular) | Ferric 2,3-dihydroxybenzoylserine [extracellular space] + H+ [periplasm] => Ferric 2,3-dihydroxybenzoylserine [periplasm] + H+ [cytosol] | several | - | (k141_12_7 and k141_48_60 and k141_48_61) or (k141_12_7 and k141_176_1 and k141_48_60 and k141_48_61) or (k141_12_7 and k141_35_1 and k141_48_60 and k141_48_61) or (k141_12_7 and k141_48_60 and k141_48_61 and k141_93_119) | -
Fe(III)hydroxamine transport via ton system (extracellular) | Fe(III)hydroxamate [extracellular space] + H+ [periplasm] => Fe(III)hydroxamate [periplasm] + H+ [cytosol] | several | - | (k141_12_7 and k141_48_60 and k141_48_61) or (k141_12_7 and k141_203_52 and k141_48_60 and k141_48_61) | -
Fe-enterobactin transport via ton system (extracellular) | Fe-enterobactin [extracellular space] + H+ [periplasm] => Fe-enterobactin [periplasm] + H+ [cytosol] | several | - | (k141_12_7 and k141_48_60 and k141_48_61) or (k141_177_2 and k141_48_60 and k141_48_61) or (k141_12_7 and k141_177_2 and k141_48_60 and k141_48_61) | -
Ferroxamine transport via ton system (extracellular) | Generic ferrioxamine-Fe-III [extracellular space] + H+ [periplasm] => Generic ferrioxamine-Fe-III [periplasm] + H+ [cytosol] | several | - | (k141_12_7 and k141_48_60 and k141_48_61) or (k141_203_52 and k141_48_60 and k141_48_61) or (k141_12_7 and k141_203_52 and k141_48_60 and k141_48_61) | -
FMN transport, outer membrane | FMN C17H19N4O9P [periplasm] <=> FMN C17H19N4O9P [extracellular space] | several | - | k141_13_21 or k141_170_22 or k141_18_41 or k141_93_60 | -
Fusidic acid transport via TolC system | Fusidic acid [periplasm] + H+ [periplasm] => Fusidic acid [extracellular space] + H+ [cytosol] | several | - | (k141_33_45 and k141_38_89 and k141_48_31) or (k141_38_88 and k141_38_89 and k141_48_31) | -
L Glycinylglutamine transport via diffusion  extracellular to periplasm | L glycinylglutamine [extracellular space] <=> L glycinylglutamine [periplasm] | several | - | - | -
L Histidinylglycine transport via diffusion  extracellular to periplasm | L glycinylglutamate [extracellular space] <=> L glycinylglutamate [periplasm] | several | - | - | -
L Glycinylglycine transport via diffusion  extracellular to periplasm | Glycylglycine [extracellular space] <=> Glycylglycine [periplasm] | several | - | - | -
L Glycinylmethionine transport via diffusion  extracellular to periplasm | L Glycinylmethionine [extracellular space] <=> L Glycinylmethionine [periplasm] | several | - | - | -
L GlyPhe transport via diffusion  extracellular to periplasm | Glycylphenylalanine [extracellular space] <=> Glycylphenylalanine [periplasm] | several | - | - | -
L Glycinylserine transport via diffusion  extracellular to periplasm | L glycinylserine [extracellular space] <=> L glycinylserine [periplasm] | several | - | - | -
Guanine transport via diffusion (extracellular to periplasm) | Guanine [extracellular space] <=> Guanine [periplasm] | several | - | k141_38_38 | -
S 3 Hydroxyacetylthio acid transport diffusion C40  extracellularperiplasm | 3 Hydroxy 4 acetylthiobutanoic acid [periplasm] <=> 3 Hydroxy 4 acetylthiobutanoic acid [extracellular space] | several | - | - | -
Hexadecanoate transport via facilitated irreversible diffusion (extracellular to periplasm) | Hexadecanoate (n-C16:0) [extracellular space] => Hexadecanoate (n-C16:0) [periplasm] | several | - | k141_44_74 | -
Hexadecenoate transport via facilitated irreversible diffusion (extracellular to periplasm) | Hexadecenoate (n-C16:1) [extracellular space] => Hexadecenoate (n-C16:1) [periplasm] | several | - | k141_44_74 | -
L Histidinylglycine transport via diffusion  extracellular to periplasm | L histidinylglycine [extracellular space] <=> L histidinylglycine [periplasm] | several | - | - | -
L Histidinylhistidine transport via diffusion  extracellular to periplasm | L histidinylhistidine [extracellular space] <=> L histidinylhistidine [periplasm] | several | - | - | -
4-hydroxyphenylacetate transport via diffusion (extracellular to periplasm) | 4-Hydroxyphenylacetate [extracellular space] <=> 4-Hydroxyphenylacetate [periplasm] | several | - | k141_13_21 or k141_170_22 or k141_18_41 or k141_93_60 | -
Heptanoate transport via diffusion  extracellular to periplasm | Heptanoate [extracellular space] => Heptanoate [periplasm] | several | - | - | -
Indole 3 acetate transport  exterior | Indole 3 acetate [periplasm] <=> Indole 3 acetate [extracellular space] | several | - | - | -
Inosine transport via diffusion (extracellular to periplasm) | Inosine [extracellular space] <=> Inosine [periplasm] | several | - | k141_38_38 | -
Leucylleucine transport via diffusion  extracellular to periplasm | Leucylleucine [extracellular space] <=> Leucylleucine [periplasm] | several | - | - | -
Linoleic acid  n C182  transport periplasm | Linoleic acid (all cis C18:2) n-6 [extracellular space] => Linoleic acid (all cis C18:2) n-6 [periplasm] | several | - | - | -
Maltohexaose transport via diffusion (extracellular to periplasm) irreversible | Maltohexaose [extracellular space] => Maltohexaose [periplasm] | several | - | k141_175_27 | -
MaltopentaoseMaltotriose transport via diffusion (extracellular to periplasm) irreversible | Maltopentaose [extracellular space] => Maltopentaose [periplasm] | several | - | k141_175_27 | -
Maltotriose transport via diffusion (extracellular to periplasm) irreversible | Maltotriose [extracellular space] => Maltotriose [periplasm] | several | - | k141_175_27 | -
MaltotetraoseMaltotriose transport via diffusion (extracellular to periplasm) irreversible | Maltotetraose [extracellular space] => Maltotetraose [periplasm] | several | - | k141_175_27 | -
MaltoseMaltotriose transport via diffusion (extracellular to periplasm) irreversible | Maltose [extracellular space] => Maltose [periplasm] | several | - | k141_175_27 | -
1-O-methyl-Beta-D-glucuronate via diffusion (extracellular) | 1-O-methyl-Beta-D-glucuronate [extracellular space] <=> 1-O-methyl-Beta-D-glucuronate [periplasm] | several | - | k141_13_21 or k141_170_22 or k141_18_41 or k141_93_60 | -
Myo-inositol phosphate transport via diffusion (extracellular to periplasm) | Myo-Inositol hexakisphosphate [extracellular space] => Myo-Inositol hexakisphosphate [periplasm] | several | - | - | -
M xylene  outer membrane porin transport | M-Xylene [extracellular space] <=> M-Xylene [periplasm] | several | - | - | -
Nonanoate transport via diffusion  extracellular to periplasm | Nonanoate [extracellular space] => Nonanoate [periplasm] | several | - | - | -
Octadecanoate transport via facilitated irreversible diffusion (extracellular to periplasm) | Octadecanoate (n-C18:0) [extracellular space] => Octadecanoate (n-C18:0) [periplasm] | several | - | k141_44_74 | -
Octadecenoate (n-C18:1) transport via facilitated irreversible diffusion (extracellular to periplasm) | Octadecenoate (n-C18:1) [extracellular space] => Octadecenoate (n-C18:1) [periplasm] | several | - | k141_44_74 | -
Phenylethanol transport difusion | Phenylethyl alcohol [extracellular space] <=> Phenylethyl alcohol [periplasm] | several | - | - | -
Pentasulfonate transport via diffusion  extracellular to periplasm | Pentanesulfonate [extracellular space] <=> Pentanesulfonate [periplasm] | several | - | - | -
1  Phenyldecanoic acid transport via diffusion  extracellular to periplasm | 10 Phenyldecanoic acid [extracellular space] => 10 Phenyldecanoic acid [periplasm] | several | - | - | -
7 Phenylheptanoic acid transport via diffusion  extracellular to periplasm | 7 Phenylheptanoic acid [extracellular space] => 7 Phenylheptanoic acid [periplasm] | several | - | - | -
6 Phenylhexanoic transport via diffusion  extracellular to periplasm | 6 Phenylhexanoic acid [extracellular space] => 6 Phenylhexanoic acid [periplasm] | several | - | - | -
Heme ton dependend transport system  extracellular to periplasm | H+ [periplasm] + Protoheme [extracellular space] => H+ [cytosol] + Protoheme [periplasm] | several | - | k141_118_3 and k141_48_60 and k141_48_61 | -
9 Phenylnonanoic acid transport via diffusion  extracellular to periplasm | 9 Phenylnonanoic acid [extracellular space] => 9 Phenylnonanoic acid [periplasm] | several | - | - | -
8 Phenyloctanoic acid transport via diffusion  extracellular to periplasm | 8 Phenyloctanoic acid [extracellular space] => 8 Phenyloctanoic acid [periplasm] | several | - | - | -
5 Phenylvaleric acid transport via diffusion  extracellular to periplasm | 5 phenylvaleric acid [extracellular space] => 5 phenylvaleric acid [periplasm] | several | - | - | -
Pentanoate transport via diffusion (extracellular to periplasm) | Pentanoate [extracellular space] <=> Pentanoate [periplasm] | several | - | - | -
6E  Octadec 6 enoic acid transport via facilitated irreversible diffusion  extracellular to periplasm | Petroselaidic acid [extracellular space] => Petroselaidic acid [periplasm] | several | - | - | -
P xylene  outer membrane porin transport | P-methyltoluene [extracellular space] <=> P-methyltoluene [periplasm] | several | - | - | -
Salmochelin S4 Fe III transport via ton system extracellular | H+ [periplasm] + Salmochelin-S4-Fe-III [extracellular space] => H+ [cytosol] + Salmochelin-S4-Fe-III [periplasm] | several | - | (k141_12_7 and k141_177_2 and k141_48_60 and k141_48_61) or (k141_12_7 and k141_48_60 and k141_48_61 and k141_93_119) | -
Siroheme ton dependend transport system  extracellular to periplasm | H+ [periplasm] + Siroheme [extracellular space] => H+ [cytosol] + Siroheme [periplasm] | several | - | k141_118_3 and k141_48_60 and k141_48_61 | -
Trinitrotoluene transport via diffusion  extracellular to periplasm  irreversible | 2 4 6 Trinitrotoluene [extracellular space] => 2 4 6 Trinitrotoluene [periplasm] | several | - | - | -
Tetradecanoate transport via facilitated irreversible diffusion (extracellular to periplasm) | Tetradecanoate (n-C14:0) [extracellular space] => Tetradecanoate (n-C14:0) [periplasm] | several | - | k141_44_74 | -
Tetradecenoate transport via facilitated irreversible diffusion (extracellular to periplasm) | Tetradecenoate (n-C14:1) [extracellular space] => Tetradecenoate (n-C14:1) [periplasm] | several | - | k141_44_74 | -
Tetracycline transport via TolC system | H+ [periplasm] + Tetracycline [periplasm] => H+ [cytosol] + Tetracycline [extracellular space] | several | - | (k141_186_11 and k141_38_88 and k141_38_89) or (k141_33_45 and k141_38_89 and k141_48_31) or (k141_38_88 and k141_38_89 and k141_48_31) or (k141_56_23 and k141_56_24 and k141_56_25) | -
Uridine transport via diffusion (extracellular to periplasm) | Uridine [extracellular space] <=> Uridine [periplasm] | several | - | k141_38_38 | -
Vacenic acid  transport via  extracellular to periplasm | Vaccenic acid [extracellular space] => Vaccenic acid [periplasm] | several | - | - | -
Novobiocin transport via diffusion (extracellular to periplasm) | Novobiocin [extracellular space] <=> Novobiocin [periplasm] | several | - | none (spontaneous) | -
Novobiocin transport via TolC system | H+ [periplasm] + Novobiocin [periplasm] => H+ [cytosol] + Novobiocin [extracellular space] | several | - | (k141_33_45 and k141_38_89 and k141_48_31) or (k141_38_88 and k141_38_89 and k141_48_31) | -